SRR22360817_bin.27 (ParkinsonLab/Chicken_microbiome): salinosporamide A biosynthesis
Organism: an organism or community that the file does not name
3 reactions and 1 gene.

- Phosphate + Deoxyguanosine ⇌ Guanine + deoxyribose-1-phosphate in the cytosol. Deoxyguanosine:orthophosphate ribosyltransferase (EC 2.4.2.2, 2.4.2.4), encoded by k141_127660_1428_175.
- Phosphate + Deoxyuridine ⇌ Uracil + deoxyribose-1-phosphate in the cytosol. deoxyuridine:orthophosphate 2-deoxy-D-ribosyltransferase (EC 2.4.2.2, 2.4.2.4), encoded by k141_127660_1428_175.
- Phosphate + Deoxyinosine ⇌ HYXN + deoxyribose-1-phosphate in the cytosol. Deoxyinosine:orthophosphate ribosyltransferase (EC 2.4.2.2, 2.4.2.4), encoded by k141_127660_1428_175.